One subsystem of AGORA 1.03 Odoribacter laneus YIT 12061, a genome-scale metabolic model of Odoribacter laneus YIT 12061: 12 reactions and 17 genes.

1. arabinose-5-phosphate isomerase, EC 5.3.1.13
   D-ribulose 5-phosphate(2-) ⇌ D-Arabinose 5-phosphate  (cytosol)
   Genes: g.27487.CDS.1500 or g.27487.CDS.1077

2. L-arabinose isomerase, EC 5.3.1.4, 5.3.1.5
   L-arabinose ⇌ L-Ribulose  (cytosol)
   Genes: g.27487.CDS.2133

3. glucuronate isomerase (D-glucuronate), EC 5.3.1.12
   D-glucuronate ⇌ D-Fructuronate  (cytosol)
   Genes: g.27487.CDS.1398

4. Mannonate oxidoreductase, EC 1.1.1.57
   D-Mannonate + NAD+ ⇌ D-Fructuronate + H+ + NADH  (cytosol)
   Genes: g.27487.CDS.1183

5. glucuronate isomerase (D-galacturonate), EC 5.3.1.12
   D-Galacturonate ⇌ D-Tagaturonate  (cytosol)
   Genes: g.27487.CDS.1398

6. D-mannonate hydrolyase, EC 4.2.1.8
   D-Mannonate → 2-Dehydro-3-deoxy-D-gluconate + H2O  (cytosol)
   Genes: g.27487.CDS.1309

7. 2-dehydro-3-deoxygluconokinase, EC 2.7.1.178, 2.7.1.45
   2-Dehydro-3-deoxy-D-gluconate + ATP → 2-Dehydro-3-deoxy-D-gluconate 6-phosphate + ADP + H+  (cytosol)
   Genes: 742817.3.peg.1712

8. ATP:D-ribulose-5-phosphate 1-phosphotransferase
   ATP + D-ribulose 5-phosphate(2-) ⇌ ADP + H+ + D-Ribulose 1,5-bisphosphate  (cytosol)
   Genes: g.27487.CDS.2110

9. L-ribulose-5-phosphate 3-epimerase
   L-Ribulose 5-phosphate ⇌ L-Xylulose 5-phosphate  (cytosol)
   Genes: 742817.3.peg.1194

10. L-ribulose-phosphate 4-epimerase, EC 5.1.3.4
   L-Ribulose 5-phosphate ⇌ D-xylulose 5-phosphate(2-)  (cytosol)
   Genes: g.27487.CDS.1157

11. UDPglucoseNAD+ oxidoreductase
   H2O + 2 NAD+ + UDPglucose ⇌ 3 H+ + 2 NADH + UDP-D-glucuronate  (cytosol)
   Genes: g.27487.CDS.706 or g.27487.CDS.4 or g.27487.CDS.1804 or g.27487.CDS.1250 or g.27487.CDS.3081 or g.27487.CDS.3121

12. xylose isomerase, EC 5.3.1.5
   aldehydo-D-xylose ⇌ D-xylulose  (cytosol)
   Genes: g.27487.CDS.389

Subsystem: Pentose and glucuronate interconversions